Pathway: Microbial metabolism in diverse environments - Salinimonas sediminis (part 1 of 2)
KEGG pathway salm01120
Organism: Salinimonas sediminis (Prokaryotes > Bacteria > other Gammaproteobacteria > Salinimonas)
Derived from the reference map by orthology, which does not show that the pathway is active here.
Class: Pathway map

Pentose phosphate pathway (Pentose phosphate cycle) (module M00004, complete in this genome):
1) beta-D-Glucose 6-phosphate <=> D-Glucono-1,5-lactone 6-phosphate. beta-D-Glucose 6-phosphate + NADP+ <=> D-Glucono-1,5-lactone 6-phosphate + NADPH + H+ (R02736, EC 1.1.1.363, 1.1.1.49). Catalysed by glucose-6-phosphate 1-dehydrogenase: zwf (D0Y50_10985). Alternatively: beta-D-Glucose 6-phosphate + NAD+ <=> D-Glucono-1,5-lactone 6-phosphate + NADH + H+ (R10907, EC 1.1.1.363). Catalysed by glucose-6-phosphate 1-dehydrogenase: zwf.
2) D-Glucono-1,5-lactone 6-phosphate <=> 6-Phospho-D-gluconate. D-Glucono-1,5-lactone 6-phosphate + H2O <=> 6-Phospho-D-gluconate (R02035, EC 3.1.1.31). Catalysed by 6-phosphogluconolactonase: pgl (D0Y50_10980).
3) 6-Phospho-D-gluconate <=> D-Ribulose 5-phosphate. 6-Phospho-D-gluconate + NADP+ <=> D-Ribulose 5-phosphate + CO2 + NADPH + H+ (R01528, EC 1.1.1.44). Catalysed by 6-phosphogluconate dehydrogenase: D0Y50_10935. Alternatively: 6-Phospho-D-gluconate + NAD+ <=> D-Ribulose 5-phosphate + CO2 + NADH + H+ (R10221, EC 1.1.1.343). Catalysed by 6-phosphogluconate dehydrogenase: D0Y50_10935.
4) D-Ribulose 5-phosphate <=> D-Xylulose 5-phosphate (R01529, EC 5.1.3.1). Catalysed by ribulose-phosphate 3-epimerase: D0Y50_01665.
5) From the product of step 3: D-Ribulose 5-phosphate <=> D-Ribose 5-phosphate. D-Ribose 5-phosphate <=> D-Ribulose 5-phosphate (R01056, EC 5.3.1.6). Catalysed by ribose 5-phosphate isomerase A: rpiA (D0Y50_14535).
6) D-Ribose 5-phosphate + D-Xylulose 5-phosphate <=> Sedoheptulose 7-phosphate + D-Glyceraldehyde 3-phosphate. Sedoheptulose 7-phosphate + D-Glyceraldehyde 3-phosphate <=> D-Ribose 5-phosphate + D-Xylulose 5-phosphate (R01641, EC 2.2.1.1). Catalysed by transketolase: tkt (D0Y50_03470).
7) Sedoheptulose 7-phosphate + D-Glyceraldehyde 3-phosphate <=> D-Erythrose 4-phosphate + D-Fructose 6-phosphate (R08575, EC 2.2.1.2). Catalysed by transaldolase: tal (D0Y50_14880).
8) D-Erythrose 4-phosphate + D-Xylulose 5-phosphate <=> D-Fructose 6-phosphate + D-Glyceraldehyde 3-phosphate. D-Fructose 6-phosphate + D-Glyceraldehyde 3-phosphate <=> D-Erythrose 4-phosphate + D-Xylulose 5-phosphate (R01067, EC 2.2.1.1). Catalysed by transketolase: tkt.
9) D-Fructose 6-phosphate <=> alpha-D-Glucose 6-phosphate. alpha-D-Glucose 6-phosphate <=> D-Fructose 6-phosphate (R13199, EC 5.3.1.9). Catalysed by glucose-6-phosphate isomerase: D0Y50_14885.
10) alpha-D-Glucose 6-phosphate <=> beta-D-Glucose 6-phosphate (R02739, EC 5.1.3.15, 5.3.1.9). Catalysed by glucose-6-phosphate 1-epimerase: D0Y50_10960; glucose-6-phosphate isomerase: D0Y50_14885.

Methylcitrate cycle (module M00982, complete in this genome):
1) Oxaloacetate + Propanoyl-CoA <=> 2-Methylcitrate. 2-Methylcitrate + CoA <=> Propanoyl-CoA + Oxaloacetate + H2O (R00931, EC 2.3.3.5). Catalysed by 2-methylcitrate synthase: D0Y50_15025.
2) 2-Methylcitrate <=> 2-Methyl-trans-aconitate. 2-Methylcitrate <=> 2-Methyl-trans-aconitate + H2O (R11263, EC 4.2.1.117). Catalysed by 2-methylcitrate dehydratase (2-methyl-trans-aconitate forming): acnD (D0Y50_15030).
3) 2-Methyl-trans-aconitate <=> (Z)-But-2-ene-1,2,3-tricarboxylate (R11264, EC 5.3.3.-). Catalysed by 2-methylaconitate isomerase: prpF (D0Y50_15035).
4) (Z)-But-2-ene-1,2,3-tricarboxylate <=> (2S,3R)-3-Hydroxybutane-1,2,3-tricarboxylate. (2S,3R)-3-Hydroxybutane-1,2,3-tricarboxylate <=> (Z)-But-2-ene-1,2,3-tricarboxylate + H2O (R04425, EC 4.2.1.99). Catalysed by aconitate hydratase 2 / 2-methylisocitrate dehydratase: acnB (D0Y50_03050); aconitate hydratase A / 2-methylisocitrate dehydratase: acnA (D0Y50_17825).
5) (2S,3R)-3-Hydroxybutane-1,2,3-tricarboxylate <=> Succinate. (2S,3R)-3-Hydroxybutane-1,2,3-tricarboxylate <=> Pyruvate + Succinate (R00409, EC 4.1.3.30). Catalysed by isocitrate/methylisocitrate lyase: D0Y50_13740; methylisocitrate lyase: D0Y50_15020.
6) Succinate <=> Fumarate. Quinone + Succinate <=> Hydroquinone + Fumarate (R02164, EC 1.3.5.1). Catalysed by succinate dehydrogenase flavoprotein subunit: D0Y50_08950; succinate dehydrogenase iron-sulfur subunit: D0Y50_08955; succinate dehydrogenase cytochrome b subunit: sdhC (D0Y50_08940); succinate dehydrogenase membrane anchor subunit: sdhD (D0Y50_08945).
7) Fumarate <=> (S)-Malate. (S)-Malate <=> Fumarate + H2O (R01082, EC 4.2.1.2). Catalysed by fumarate hydratase, class I: D0Y50_09330; fumarate hydratase, class II: D0Y50_11675.
8) (S)-Malate <=> Oxaloacetate. (S)-Malate + NAD+ <=> Oxaloacetate + NADH + H+ (R00342, EC 1.1.1.37). Catalysed by malate dehydrogenase: D0Y50_16330.

Entner-Doudoroff pathway, glucose-6P => glyceraldehyde-3P + pyruvate (module M00008, complete in this genome):
1) beta-D-Glucose 6-phosphate <=> D-Glucono-1,5-lactone 6-phosphate. Reaction R02736 (zwf), as in step 1 of module M00004.
2) D-Glucono-1,5-lactone 6-phosphate <=> 6-Phospho-D-gluconate. Reaction R02035 (pgl), as in step 2 of module M00004.
3) 6-Phospho-D-gluconate <=> 2-Dehydro-3-deoxy-6-phospho-D-gluconate. 6-Phospho-D-gluconate <=> 2-Dehydro-3-deoxy-6-phospho-D-gluconate + H2O (R02036, EC 4.2.1.12). Catalysed by phosphogluconate dehydratase: D0Y50_10975.
4) 2-Dehydro-3-deoxy-6-phospho-D-gluconate <=> D-Glyceraldehyde 3-phosphate + Pyruvate (R05605, EC 4.1.2.14). Catalysed by 2-dehydro-3-deoxyphosphogluconate aldolase / (4S)-4-hydroxy-2-oxoglutarate aldolase: D0Y50_10965, eda (D0Y50_18845).

Assimilatory sulfate reduction, sulfate => H2S (module M00176, complete in this genome):
1) Sulfate <=> Adenylyl sulfate. ATP + Sulfate <=> Diphosphate + Adenylyl sulfate (R00529, EC 2.7.7.4). Catalysed by sulfate adenylyltransferase subunit 1: cysN (D0Y50_05585); sulfate adenylyltransferase subunit 2: cysD (D0Y50_05600).
2) Adenylyl sulfate <=> 3'-Phosphoadenylyl sulfate. ATP + Adenylyl sulfate <=> ADP + 3'-Phosphoadenylyl sulfate (R00509, EC 2.7.1.25). Catalysed by adenylylsulfate kinase: cysC (D0Y50_05595).
3) 3'-Phosphoadenylyl sulfate <=> Sulfite. Thioredoxin + 3'-Phosphoadenylyl sulfate <=> Thioredoxin disulfide + Sulfite + Adenosine 3',5'-bisphosphate (R02021, EC 1.8.4.8). Catalysed by phosphoadenosine phosphosulfate reductase: D0Y50_15995.
4) Sulfite <=> Hydrogen sulfide. Hydrogen sulfide + 3 NADP+ + 3 H2O <=> Sulfite + 3 NADPH + 3 H+ (R00858, EC 1.8.1.2). Catalysed by sulfite reductase (NADPH) flavoprotein alpha-component: D0Y50_16005; sulfite reductase (NADPH) hemoprotein beta-component: cysI (D0Y50_16000).

Reductive pentose phosphate cycle (Calvin cycle) (module M00165, partly present):
1) CO2 + D-Ribulose 1,5-bisphosphate <=> 3-Phospho-D-glycerate. Reaction R00024. No gene is listed for this step.
2) 3-Phospho-D-glycerate <=> 3-Phospho-D-glyceroyl phosphate. ATP + 3-Phospho-D-glycerate <=> ADP + 3-Phospho-D-glyceroyl phosphate (R01512, EC 2.7.2.3). Catalysed by phosphoglycerate kinase: pgk (D0Y50_03480).
3) 3-Phospho-D-glyceroyl phosphate <=> D-Glyceraldehyde 3-phosphate. D-Glyceraldehyde 3-phosphate + Orthophosphate + NAD+ <=> 3-Phospho-D-glyceroyl phosphate + NADH + H+ (R01061, EC 1.2.1.12). Catalysed by glyceraldehyde 3-phosphate dehydrogenase (phosphorylating): D0Y50_10920, gap (D0Y50_10955).
4) D-Glyceraldehyde 3-phosphate <=> Glycerone phosphate (R01015, EC 5.3.1.1). Catalysed by triosephosphate isomerase (TIM): D0Y50_08680.
5) D-Glyceraldehyde 3-phosphate + Glycerone phosphate <=> D-Fructose 1,6-bisphosphate. D-Fructose 1,6-bisphosphate <=> Glycerone phosphate + D-Glyceraldehyde 3-phosphate (R01068, EC 4.1.2.13). Catalysed by fructose-bisphosphate aldolase, class I: D0Y50_03485.
6) D-Fructose 1,6-bisphosphate <=> D-Fructose 6-phosphate. D-Fructose 1,6-bisphosphate + H2O <=> D-Fructose 6-phosphate + Orthophosphate (R00762, EC 3.1.3.11). Catalysed by fructose-1,6-bisphosphatase I: D0Y50_18365.
7) D-Fructose 6-phosphate + D-Glyceraldehyde 3-phosphate <=> D-Erythrose 4-phosphate + D-Xylulose 5-phosphate. Reaction R01067 (tkt), as in step 8 of module M00004.
8) D-Erythrose 4-phosphate + Glycerone phosphate <=> Sedoheptulose 1,7-bisphosphate. Sedoheptulose 1,7-bisphosphate <=> Glycerone phosphate + D-Erythrose 4-phosphate (R01829, EC 4.1.2.13). Catalysed by fructose-bisphosphate aldolase, class I: D0Y50_03485.
9) From the product of step 7: D-Erythrose 4-phosphate + D-Fructose 6-phosphate <=> Sedoheptulose 7-phosphate + D-Glyceraldehyde 3-phosphate. Reaction R08575 (tal), as in step 7 of module M00004.
10) From the product of step 8: Sedoheptulose 1,7-bisphosphate <=> Sedoheptulose 7-phosphate. Reaction R01845. No gene is listed for this step.
11) Sedoheptulose 7-phosphate + D-Glyceraldehyde 3-phosphate <=> D-Ribose 5-phosphate + D-Xylulose 5-phosphate. Reaction R01641 (tkt), as in step 6 of module M00004.
12) D-Ribose 5-phosphate <=> D-Ribulose 5-phosphate. Reaction R01056 (rpiA), as in step 5 of module M00004.
13) From the product of step 11: D-Xylulose 5-phosphate <=> D-Ribulose 5-phosphate. Reaction R01529 (D0Y50_01665), as in step 4 of module M00004.
14) D-Ribulose 5-phosphate <=> D-Ribulose 1,5-bisphosphate. ATP + D-Ribulose 5-phosphate <=> ADP + D-Ribulose 1,5-bisphosphate (R01523, EC 2.7.1.19). Catalysed by phosphoribulokinase: D0Y50_00790.

Reductive citrate cycle (Arnon-Buchanan cycle) (module M00173, partly present):
1) Acetyl-CoA <=> Pyruvate. Reaction R01196 or R10866. No gene is listed for this step.
2) Pyruvate <=> Phosphoenolpyruvate. ATP + Pyruvate + H2O <=> AMP + Phosphoenolpyruvate + Orthophosphate (R00199, EC 2.7.9.2). Catalysed by pyruvate, water dikinase: D0Y50_11180.
3) Phosphoenolpyruvate <=> Oxaloacetate. Orthophosphate + Oxaloacetate <=> H2O + Phosphoenolpyruvate + CO2 (R00345, EC 4.1.1.31). Catalysed by phosphoenolpyruvate carboxylase: D0Y50_16315.
4) Oxaloacetate <=> (S)-Malate. Reaction R00342 (D0Y50_16330), as in step 8 of module M00982.
5) (S)-Malate <=> Fumarate. Reaction R01082 (D0Y50_09330, D0Y50_11675), as in step 7 of module M00982.
6) Fumarate <=> Succinate. Reaction R02164 (D0Y50_08950, D0Y50_08955, sdhC, sdhD), as in step 6 of module M00982.
7) Succinate <=> Succinyl-CoA. ATP + Succinate + CoA <=> ADP + Orthophosphate + Succinyl-CoA (R00405, EC 6.2.1.5). Catalysed by succinyl-CoA synthetase alpha subunit: D0Y50_08975; succinyl-CoA synthetase beta subunit: D0Y50_08970.
8) Succinyl-CoA <=> 2-Oxoglutarate. Reaction R01197. No gene is listed for this step.
9) 2-Oxoglutarate <=> Isocitrate. Isocitrate + NADP+ <=> 2-Oxoglutarate + CO2 + NADPH + H+ (R00267, EC 1.1.1.42). Catalysed by isocitrate dehydrogenase: D0Y50_11055.
10) Isocitrate <=> cis-Aconitate. Isocitrate <=> cis-Aconitate + H2O (R01900, EC 4.2.1.3). Catalysed by aconitate hydratase 2 / 2-methylisocitrate dehydratase: acnB; aconitate hydratase A / 2-methylisocitrate dehydratase: acnA.
11) cis-Aconitate <=> Citrate. Citrate <=> cis-Aconitate + H2O (R01325, EC 4.2.1.3). Catalysed by aconitate hydratase 2 / 2-methylisocitrate dehydratase: acnB; aconitate hydratase A / 2-methylisocitrate dehydratase: acnA.
12) Citrate <=> (3S)-Citryl-CoA. Reaction R01322. No gene is listed for this step.
13) (3S)-Citryl-CoA <=> Oxaloacetate + Acetyl-CoA. Reaction R00354. No gene is listed for this step.

Formaldehyde assimilation, serine pathway (module M00346, partly present):
1) Glycine <=> L-Serine. 5,10-Methylenetetrahydrofolate + Glycine + H2O <=> Tetrahydrofolate + L-Serine (R00945, EC 2.1.2.1). Catalysed by glycine hydroxymethyltransferase: D0Y50_13030.
2) L-Serine <=> Hydroxypyruvate. L-Serine + Glyoxylate <=> Hydroxypyruvate + Glycine (R00588, EC 2.6.1.45). Catalysed by alanine-glyoxylate transaminase / serine-glyoxylate transaminase / serine-pyruvate transaminase: D0Y50_09380.
3) Hydroxypyruvate <=> D-Glycerate. D-Glycerate + NAD+ <=> Hydroxypyruvate + NADH + H+ (R01388, EC 1.1.1.29). Catalysed by glycerate dehydrogenase: D0Y50_00280.
4) D-Glycerate <=> 2-Phospho-D-glycerate. D-Glycerate + ATP <=> 2-Phospho-D-glycerate + ADP (R08572, EC 2.7.1.165). Catalysed by glycerate 2-kinase: D0Y50_14370.
5) 2-Phospho-D-glycerate <=> Phosphoenolpyruvate. 2-Phospho-D-glycerate <=> Phosphoenolpyruvate + H2O (R00658, EC 4.2.1.11). Catalysed by enolase 1/2/3: D0Y50_03990.
6) Phosphoenolpyruvate <=> Oxaloacetate. Reaction R00345 (D0Y50_16315), as in step 3 of module M00173.
7) Oxaloacetate <=> (S)-Malate. Reaction R00342 (D0Y50_16330), as in step 8 of module M00982.
8) (S)-Malate <=> L-Malyl-CoA. Reaction R01256. No gene is listed for this step.
9) L-Malyl-CoA <=> Glyoxylate. Reaction R00473. No gene is listed for this step.
10) Glyoxylate <=> Glycine. Reaction R00588 (D0Y50_09380), as in step 2 of module M00346.

Galacturonate degradation, bacteria, galacturonate => pyruvate + glyceraldehyde-3P (module M00631, partly present):
1) D-Galacturonate <=> D-Tagaturonate (R01983, EC 5.3.1.12). Catalysed by glucuronate isomerase: D0Y50_18035.
2) D-Tagaturonate <=> D-Altronate. Reaction R02555. No gene is listed for this step.
3) D-Altronate <=> 2-Dehydro-3-deoxy-D-gluconate. Reaction R01540. No gene is listed for this step.
4) 2-Dehydro-3-deoxy-D-gluconate <=> 2-Dehydro-3-deoxy-6-phospho-D-gluconate. ATP + 2-Dehydro-3-deoxy-D-gluconate <=> ADP + 2-Dehydro-3-deoxy-6-phospho-D-gluconate (R01541, EC 2.7.1.45). Catalysed by 2-dehydro-3-deoxygluconokinase: D0Y50_18850.
5) 2-Dehydro-3-deoxy-6-phospho-D-gluconate <=> Pyruvate + D-Glyceraldehyde 3-phosphate. Reaction R05605 (D0Y50_10965, eda), as in step 4 of module M00008.

Assimilatory nitrate reduction, nitrate => ammonia (module M00531, partly present):
1) Nitrate <=> Nitrite. Nitrite + Acceptor + H2O <=> Nitrate + Reduced acceptor (R00798, EC 1.7.99.-). Catalysed by assimilatory nitrate reductase catalytic subunit: D0Y50_12045.
2) Nitrite <=> Ammonia. Ammonia + 3 NAD+ + 2 H2O <=> Nitrite + 3 NADH + 3 H+ (R00787, EC 1.7.1.15). Catalysed by nitrite reductase (NADH) large subunit: D0Y50_12055; nitrite reductase (NADH) small subunit: nirD (D0Y50_12050).

Further reactions:
  Acetyl-CoA <=> Malonyl-CoA. ATP + Acetyl-CoA + HCO3- <=> ADP + Orthophosphate + Malonyl-CoA (R00742, EC 6.4.1.2). Catalysed by acetyl-CoA carboxylase, biotin carboxylase subunit: accC (D0Y50_00870); acetyl-CoA carboxylase carboxyl transferase subunit alpha: accA (D0Y50_04430); acetyl-CoA carboxylase carboxyl transferase subunit beta: D0Y50_12280; acetyl-CoA carboxylase biotin carboxyl carrier protein: D0Y50_00875.
  3-Hydroxypropionyl-CoA <=> Propenoyl-CoA. 3-Hydroxypropionyl-CoA <=> Propenoyl-CoA + H2O (R03045, EC 4.2.1.17). Catalysed by 3-hydroxyacyl-CoA dehydrogenase / enoyl-CoA hydratase / 3-hydroxybutyryl-CoA epimerase: fadJ (D0Y50_05660); 3-hydroxyacyl-CoA dehydrogenase / enoyl-CoA hydratase / 3-hydroxybutyryl-CoA epimerase / enoyl-CoA isomerase: fadB (D0Y50_02285).
  Crotonoyl-CoA <=> (S)-3-Hydroxybutanoyl-CoA. (S)-3-Hydroxybutanoyl-CoA <=> Crotonoyl-CoA + H2O (R03026, EC 4.2.1.17). Catalysed by 3-hydroxyacyl-CoA dehydrogenase / enoyl-CoA hydratase / 3-hydroxybutyryl-CoA epimerase: fadJ; 3-hydroxyacyl-CoA dehydrogenase / enoyl-CoA hydratase / 3-hydroxybutyryl-CoA epimerase / enoyl-CoA isomerase: fadB.
  (S)-3-Hydroxybutanoyl-CoA <=> Acetoacetyl-CoA. (S)-3-Hydroxybutanoyl-CoA + NAD+ <=> Acetoacetyl-CoA + NADH + H+ (R01975, EC 1.1.1.35). Catalysed by 3-hydroxyacyl-CoA dehydrogenase / enoyl-CoA hydratase / 3-hydroxybutyryl-CoA epimerase: fadJ; 3-hydroxyacyl-CoA dehydrogenase / enoyl-CoA hydratase / 3-hydroxybutyryl-CoA epimerase / enoyl-CoA isomerase: fadB.
  Acetoacetyl-CoA <=> Acetyl-CoA. 2 Acetyl-CoA <=> CoA + Acetoacetyl-CoA (R00238, EC 2.3.1.16, 2.3.1.9). Catalysed by acetyl-CoA C-acetyltransferase: D0Y50_07655; acetyl-CoA acyltransferase: fadA (D0Y50_02280), fadI (D0Y50_05655).
  Acetoacetyl-CoA <=> (R)-3-Hydroxybutanoyl-CoA. (R)-3-Hydroxybutanoyl-CoA + NADP+ <=> Acetoacetyl-CoA + NADPH + H+ (R01977, EC 1.1.1.36). Catalysed by acetoacetyl-CoA reductase: phbB (D0Y50_01475).
  Oxaloacetate + Acetyl-CoA <=> Citrate. Citrate + CoA <=> Acetyl-CoA + H2O + Oxaloacetate (R00351, EC 2.3.3.1, 2.3.3.5). Catalysed by citrate synthase: D0Y50_08935; 2-methylcitrate synthase: D0Y50_15025.
  Isocitrate <=> Oxalosuccinate. Isocitrate + NADP+ <=> Oxalosuccinate + NADPH + H+ (R01899, EC 1.1.1.42). Catalysed by isocitrate dehydrogenase: D0Y50_11055.
  Oxalosuccinate <=> 2-Oxoglutarate. Oxalosuccinate <=> 2-Oxoglutarate + CO2 (R00268, EC 1.1.1.42). Catalysed by isocitrate dehydrogenase: D0Y50_11055.
  2-Oxoglutarate <=> L-Glutamate. L-Glutamate + NADP+ + H2O <=> 2-Oxoglutarate + Ammonia + NADPH + H+ (R00248, EC 1.4.1.13, 1.4.1.4). Catalysed by glutamate dehydrogenase (NADP+): D0Y50_04050, D0Y50_08740; glutamate synthase (NADPH) large chain: D0Y50_15055; glutamate synthase (NADPH) small chain: D0Y50_15060.
  5-Oxopentanoate <=> Glutarate. 5-Oxopentanoate + NAD+ + H2O <=> Glutarate + NADH + H+ (R02401, EC 1.2.1.20). Catalysed by succinate-semialdehyde dehydrogenase / glutarate-semialdehyde dehydrogenase: D0Y50_00665.
  Glutaryl-CoA <=> Crotonoyl-CoA. Glutaryl-CoA + Electron-transferring flavoprotein <=> Crotonoyl-CoA + Reduced electron-transferring flavoprotein + CO2 (R02488, EC 1.3.8.6). Catalysed by glutaryl-CoA dehydrogenase: D0Y50_16890.
  (R)-2-Hydroxyglutarate <=> 2-Oxoglutarate (R13036, EC 1.1.-.-). Catalysed by (R)-2-hydroxyglutarate dehydrogenase: D0Y50_11095.
  5-Carboxy-2-pentenoyl-CoA <=> (3S)-3-Hydroxyadipyl-CoA. 5-Carboxy-2-pentenoyl-CoA + H2O <=> (3S)-3-Hydroxyadipyl-CoA (R06942, EC 4.2.1.17). Catalysed by 3-hydroxyacyl-CoA dehydrogenase / enoyl-CoA hydratase / 3-hydroxybutyryl-CoA epimerase: fadJ; 3-hydroxyacyl-CoA dehydrogenase / enoyl-CoA hydratase / 3-hydroxybutyryl-CoA epimerase / enoyl-CoA isomerase: fadB.
  (3S)-3-Hydroxyadipyl-CoA <=> 3-Oxoadipyl-CoA. (3S)-3-Hydroxyadipyl-CoA + NAD+ <=> 3-Oxoadipyl-CoA + NADH + H+ (R06941, EC 1.1.1.35). Catalysed by 3-hydroxyacyl-CoA dehydrogenase / enoyl-CoA hydratase / 3-hydroxybutyryl-CoA epimerase: fadJ; 3-hydroxyacyl-CoA dehydrogenase / enoyl-CoA hydratase / 3-hydroxybutyryl-CoA epimerase / enoyl-CoA isomerase: fadB.
  3-Oxoadipyl-CoA <=> Succinyl-CoA. Succinyl-CoA + Acetyl-CoA <=> CoA + 3-Oxoadipyl-CoA (R00829, EC 2.3.1.16). Catalysed by acetyl-CoA acyltransferase: fadA, fadI.
  Acetate <=> Acetyl phosphate. ATP + Acetate <=> ADP + Acetyl phosphate (R00315, EC 2.7.2.1). Catalysed by acetate kinase: D0Y50_16055.
  Acetate <=> Acetyl-CoA. ATP + Acetate + CoA <=> AMP + Diphosphate + Acetyl-CoA (R00235, EC 6.2.1.1). Catalysed by acetyl-CoA synthetase: acs (D0Y50_16470).
  10-Formyltetrahydrofolate <=> 5,10-Methenyltetrahydrofolate. 5,10-Methenyltetrahydrofolate + H2O <=> 10-Formyltetrahydrofolate + H+ (R01655, EC 3.5.4.9). Catalysed by methylenetetrahydrofolate dehydrogenase (NADP+) / methenyltetrahydrofolate cyclohydrolase: folD (D0Y50_13335).
  5,10-Methenyltetrahydrofolate <=> 5,10-Methylenetetrahydrofolate. 5,10-Methylenetetrahydrofolate + NADP+ <=> 5,10-Methenyltetrahydrofolate + NADPH (R01220, EC 1.5.1.5). Catalysed by methylenetetrahydrofolate dehydrogenase (NADP+) / methenyltetrahydrofolate cyclohydrolase: folD.
  5,10-Methylenetetrahydrofolate <=> 5-Methyltetrahydrofolate. 5-Methyltetrahydrofolate + NAD+ <=> 5,10-Methylenetetrahydrofolate + NADH + H+ (R07168, EC 1.5.1.54). Catalysed by methylenetetrahydrofolate reductase (NADH): D0Y50_17220.
  (2R)-3-Sulfolactate <=> 3-Sulfopyruvate. (2R)-3-Sulfolactate + NAD+ <=> 3-Sulfopyruvate + NADH + H+ (R07136, EC 1.1.1.37). Catalysed by malate dehydrogenase: D0Y50_16330.
  L-Aspartate <=> 4-Phospho-L-aspartate. ATP + L-Aspartate <=> ADP + 4-Phospho-L-aspartate (R00480, EC 2.7.2.4). Catalysed by aspartate kinase: lysC (D0Y50_03060); bifunctional aspartokinase / homoserine dehydrogenase 1: D0Y50_14910.
  4-Phospho-L-aspartate <=> L-Aspartate 4-semialdehyde. L-Aspartate 4-semialdehyde + Orthophosphate + NADP+ <=> 4-Phospho-L-aspartate + NADPH + H+ (R02291, EC 1.2.1.11). Catalysed by aspartate-semialdehyde dehydrogenase: asd (D0Y50_11890), D0Y50_12305.
  S,S-Dimethyl-beta-propiothetin <=> Dimethyl sulfide + Acrylic acid (R02574, EC 4.4.1.3). Catalysed by dimethylpropiothetin dethiomethylase: D0Y50_18940.
  3-Oxopropanoate <=> Acetyl-CoA. 3-Oxopropanoate + CoA + NAD+ <=> Acetyl-CoA + CO2 + NADH + H+ (R00705, EC 1.2.1.18, 1.2.1.27). Catalysed by malonate-semialdehyde dehydrogenase (acetylating) / methylmalonate-semialdehyde dehydrogenase: mmsA (D0Y50_09150).
  3-Oxopropanoate <=> Acetyl-CoA. 3-Oxopropanoate + CoA + NADP+ <=> Acetyl-CoA + CO2 + NADPH + H+ (R00706, EC 1.2.1.18). Catalysed by malonate-semialdehyde dehydrogenase (acetylating) / methylmalonate-semialdehyde dehydrogenase: mmsA.
  D-Fructose 6-phosphate <=> D-Fructose 1,6-bisphosphate. ATP + D-Fructose 6-phosphate <=> ADP + D-Fructose 1,6-bisphosphate (R00756, EC 2.7.1.11). Catalysed by 6-phosphofructokinase 1: D0Y50_09230.
  (S)-Malate <=> Pyruvate + CO2. (S)-Malate + NADP+ <=> Pyruvate + CO2 + NADPH + H+ (R00216, EC 1.1.1.40). Catalysed by malate dehydrogenase (oxaloacetate-decarboxylating)(NADP+): D0Y50_17210.
  3-(Methylthio)propanoyl-CoA <=> 3-(Methylthio)acryloyl-CoA. 3-(Methylthio)propanoyl-CoA + Acceptor <=> 3-(Methylthio)acryloyl-CoA + Reduced acceptor (R11130, EC 1.3.99.41). Catalysed by 3-(methylsulfanyl)propanoyl-CoA dehydrogenase: D0Y50_02750, D0Y50_11490.
  Acetaldehyde <=> Acetate. Acetaldehyde + NAD+ + H2O <=> Acetate + NADH + H+ (R00710, EC 1.2.1.3). Catalysed by aldehyde dehydrogenase (NAD+): D0Y50_02095.
  Glycolate <=> Glyoxylate. Glycolate + NAD+ <=> Glyoxylate + NADH + H+ (R00717, EC 1.1.1.29). Catalysed by glycerate dehydrogenase: D0Y50_00280.
  Fumarate + Acetoacetate <=> 4-Fumarylacetoacetate. Acetoacetate + Fumarate <=> 4-Fumarylacetoacetate + H2O (R01364, EC 3.7.1.2). Catalysed by fumarylacetoacetate (FAA) hydrolase: D0Y50_05115.
  (S)-Malate <=> Glyoxylate. (S)-Malate + CoA <=> Acetyl-CoA + H2O + Glyoxylate (R00472, EC 2.3.3.9). Catalysed by malate synthase: D0Y50_13750.
  Pyruvate <=> Phosphoenolpyruvate. ATP + Pyruvate <=> ADP + Phosphoenolpyruvate (R00200, EC 2.7.1.40). Catalysed by pyruvate kinase: pyk (D0Y50_10995).
  Pyruvate <=> Acetyl-CoA. Pyruvate + CoA + NAD+ <=> Acetyl-CoA + CO2 + NADH + H+ (R00209, EC 1.2.1.104). Catalysed by pyruvate dehydrogenase E1 component: aceE (D0Y50_14595); dihydrolipoyl dehydrogenase: lpdA (D0Y50_14585); pyruvate dehydrogenase E2 component (dihydrolipoyllysine-residue acetyltransferase): aceF (D0Y50_14590).
  Succinate semialdehyde <=> Succinate. Succinate semialdehyde + NAD+ + H2O <=> Succinate + NADH + H+ (R00713, EC 1.2.1.16). Catalysed by succinate-semialdehyde dehydrogenase / glutarate-semialdehyde dehydrogenase: D0Y50_00665.
  Succinate semialdehyde <=> Succinate. Succinate semialdehyde + NADP+ + H2O <=> Succinate + NADPH + H+ (R00714, EC 1.2.1.16, 1.2.1.79). Catalysed by succinate-semialdehyde dehydrogenase / glutarate-semialdehyde dehydrogenase: D0Y50_00665.
  L-Glutamate <=> L-Glutamine. 2 L-Glutamate + NADP+ <=> L-Glutamine + 2-Oxoglutarate + NADPH + H+ (R00114, EC 1.4.1.13). Catalysed by glutamate synthase (NADPH) large chain: D0Y50_15055; glutamate synthase (NADPH) small chain: D0Y50_15060.
